Nitrogen metabolism in Lachnospiraceae bacterium TF01-11 / [Clostridium] sp. CAG:122 (metagenomic species pangenome msp_0175)
Subsystem of Gut microbiome atlas model msp_0175, a genome-scale metabolic model of Lachnospiraceae bacterium TF01-11 / [Clostridium] sp. CAG:122 (metagenomic species pangenome msp_0175). It holds 7 reactions.
The model file names no subsystems; reactions are grouped by the subsystem or pathway that their identifiers have in BiGG, VMH, KEGG or MetaCyc, so a group may be only a fragment of its pathway.

- H+ + H2CO3 ⇌ H2O + CO2 in the cytosol. Carbonic acid hydro-lyase (EC 4.2.1.1), no gene assigned.
- NADH + 2 H+ + Hydroxylamine → H2O + NAD + NH3 in the cytosol. Ammonia:(acceptor) oxidoreductase (EC 1.7.1.10, 1.7.99.1), no gene assigned.
- 2 H2O + R-CN ⇌ NH3 + Carboxylic acid in the cytosol. Nitrile aminohydrolase (EC 3.5.5.1, 3.5.5.2, 3.5.5.5, 3.5.5.7), no gene assigned.
- ADP + Carbamoylphosphate → ATP + H+ + Carbamate in the cytosol. ATP:carbamate phosphotransferase (EC 2.7.2.2), no gene assigned.
- H2O + 3 NAD + NH4OH → 3 NADH + 3 H+ + Nitrite in the cytosol. ammonium-hydroxide:NADP+ oxidoreductase (EC 1.7.1.4), no gene assigned.
- 2 H+ + Nitrite + Cytochrome c2+ → H2O + Cytochrome c3+ + NO in the cytosol. Ferrocytochrome-c:oxygen oxidoreductase (EC 1.7.2.1), no gene assigned.
- O2 + FMNH2 + Ethylnitronate → H2O + FMN + Acetaldehyde + Nitrite in the cytosol. ethylnitronate:oxygen 2-oxidoreductase (nitrite-forming) (EC 1.13.12.16), no gene assigned.